# Folate transport and metabolism - Bacillus sp. ABP14
KEGG pathway baap04981
Organism: Bacillus sp. ABP14 (Prokaryotes > Bacteria > Bacilli > Bacillus)
The steps and any description are KEGG's general ones. This genome's genes are matched to them by orthology.
Only part of this genome's gene assignments is listed here.
Class: Organismal Systems > Digestive system

Genes:
* BGI23_25890: serine hydroxymethyltransferase [K00600; EC 2.1.2.1]
